. (ModelSEED/MicrobiomeNotebooks): Nicotinate and nicotinamide metabolism
Organism: Bacteroides caccae ATCC 43185
16 reactions and 15 genes.
The model file names no subsystems; reactions are grouped by the subsystem or pathway that their identifiers have in BiGG, VMH, KEGG or MetaCyc, so a group may be only a fragment of its pathway.

1. NAD+ phosphohydrolase, EC 3.6.1.22, 3.6.1.9
   H2O + NAD => AMP + 2 H+ + Nicotinamide ribonucleotide  (cytosol)
   Genes: BGJBIG_16120

2. Nicotinamide ribonucleotide phosphohydrolase, EC 3.1.3.5
   H2O + Nicotinamide ribonucleotide => Phosphate + N-Ribosylnicotinamide  (cytosol)
   Genes: BGJBIG_01125 or BGJBIG_01130 or BGJBIG_11340 or BGJBIG_06865

3. N-Ribosylnicotinamide:orthophosphate ribosyltransferase, EC 2.4.2.1
   Phosphate + N-Ribosylnicotinamide <=> H+ + Nicotinamide + Ribose 1-phosphate  (cytosol)
   Genes: BGJBIG_08965

4. Nicotinate D-ribonucleoside:orthophosphate ribosyltransferase, EC 2.4.2.1
   Phosphate + Nicotinate D-ribonucleoside <=> H+ + Niacin + Ribose 1-phosphate  (cytosol)
   Genes: BGJBIG_08965

5. nicotinic acid mononucleotide pyrophosphorylase, EC 2.4.2.11, 6.3.4.21
   H2O + ATP + PRPP + Niacin => ADP + Phosphate + PPi + H+ + Nicotinate ribonucleotide  (cytosol)
   Genes: BGJBIG_17755

6. Nicotinate D-ribonucleotide phosphohydrolase, EC 3.1.3.5
   H2O + Nicotinate ribonucleotide => Phosphate + Nicotinate D-ribonucleoside  (cytosol)
   Genes: BGJBIG_01125 or BGJBIG_01130 or BGJBIG_11340 or BGJBIG_06865 or BGJBIG_14515

7. Nicotinamide-D-ribonucleotide amidohydrolase, EC 3.5.1.42
   H2O + Nicotinamide ribonucleotide <=> NH3 + Nicotinate ribonucleotide  (cytosol)
   Genes: BGJBIG_14010

8. ATP:nicotinamide-nucleotide adenylyltransferase, EC 2.7.7.1, 2.7.7.18
   ATP + Nicotinate ribonucleotide <=> PPi + Deamido-NAD  (cytosol)
   Genes: BGJBIG_18090

9. Deamido-NAD+:L-glutamine amido-ligase (AMP-forming), EC 6.3.5.1
   H2O + ATP + L-Glutamine + Deamido-NAD => NAD + PPi + AMP + L-Glutamate + 2 H+  (cytosol)
   Genes: BGJBIG_09990

10. deamido-NAD+:ammonia ligase (AMP-forming), EC 6.3.1.5, 6.3.5.1
   ATP + NH3 + Deamido-NAD => NAD + PPi + AMP + 2 H+  (cytosol)
   Genes: BGJBIG_09990

11. Nicotinate D-ribonucleotide:diphosphate phosphoribosyltransferase, EC 2.4.2.11
   PPi + Nicotinate ribonucleotide <=> PRPP + Niacin  (cytosol)
   Genes: BGJBIG_17755

12. Nicotinate-nucleotide:pyrophosphate phosphoribosyltransferase (carboxylating), EC 2.4.2.19
   H+ + PRPP + Quinolinate => CO2 + PPi + Nicotinate ribonucleotide  (cytosol)
   Genes: BGJBIG_16215

13. ATP:nicotinamide-nucleotide adenylyltransferase, EC 2.7.7.1, 2.7.7.18
   ATP + Nicotinamide ribonucleotide => NAD + PPi  (cytosol)
   Genes: BGJBIG_18090

14. ATP:NAD+ 2'-phosphotransferase, EC 2.7.1.23
   ATP + NAD <=> NADP + ADP + H+  (cytosol)
   Genes: BGJBIG_06325

15. L-aspartate:oxygen oxidoreductase, EC 1.4.3.16
   O2 + L-Aspartate => H2O2 + H+ + Iminoaspartate  (cytosol)
   Genes: BGJBIG_03650

16. glycerone phosphate:iminosuccinate alkyltransferase (cyclizing), EC 2.5.1.72
   Glycerone-phosphate + Iminoaspartate => 2 H2O + Phosphate + Quinolinate  (cytosol)
   Genes: BGJBIG_03440